Lactobacillus frumenti DSM 13145 (Tjmoutinho/Lactobacillus): Streptomycin biosynthesis
Organism: Limosilactobacillus frumenti DSM 13145
7 reactions and 8 genes.
The model file names no subsystems; reactions are grouped by the subsystem or pathway that their identifiers have in BiGG, VMH, KEGG or MetaCyc, so a group may be only a fragment of its pathway.

reaction | equation | compartment | EC | gene rule | PMID
rxn01675_c: dTTP:alpha-D-glucose-1-phosphate thymidylyltransferase | Glucose-1-phosphate + TTP <-> PPi + dTDPglucose | cytosol | 2.7.7.24 | 1423746_._3_._peg_._942 | -
rxn01997_c: dTDPglucose 4,6-hydro-lyase | dTDPglucose -> H2O + dTDP-4-oxo-6-deoxy-D-glucose | cytosol | 4.2.1.46 | 1423746_._3_._peg_._940 | -
rxn02000_c: dTDP-4-dehydro-6-deoxy-D-glucose 3,5-epimerase | dTDP-4-oxo-6-deoxy-D-glucose <-> dTDP-4-oxo-L-rhamnose | cytosol | 5.1.3.13 | 1423746_._3_._peg_._941 | -
rxn02003_c: dTDP-6-deoxy-L-mannose:NADP+ 4-oxidoreductase | NADP + dTDP-rhamnose <-> NADPH + H+ + dTDP-4-oxo-L-rhamnose | cytosol | 1.1.1.133 | 1423746_._3_._peg_._939 or 1423746_._3_._peg_._939 | -
rxn00883_c: 1D-myo-Inositol 3-phosphate phosphohydrolase | H2O + Inositol 3-phosphate -> Phosphate + L-Inositol | cytosol | 3.1.3.25 | 1423746_._3_._peg_._702 | -
rxn01593_c: ATP:streptomycin 6-phosphotransferase | ATP + Streptomycin <-> ADP + Streptomycin 6-phosphate | cytosol | 2.7.1.72 | 1423746_._3_._peg_._1242 or 1423746_._3_._peg_._351 | -
rxn00216_c: ATP:D-glucose 6-phosphotransferase | ATP + D-Glucose <-> ADP + H+ + D-glucose-6-phosphate | cytosol | 2.7.1.1, 2.7.1.2 | 1423746_._3_._peg_._1152 | -

Genes: 1423746_._3_._peg_._941, 1423746_._3_._peg_._940, 1423746_._3_._peg_._942, 1423746_._3_._peg_._702, 1423746_._3_._peg_._1242, 1423746_._3_._peg_._351, 1423746_._3_._peg_._1152, 1423746_._3_._peg_._939